Cardiolipin Biosynthesis CL(8:0/11:0/14:0/17:0) (SMP0667532)

Organism: Rattus norvegicus
Category: Metabolite Pathway / Metabolic
Propagated by homology from SMP0226629

Summary:
Cardiolipin (CL) is an important component of the inner mitochondrial membrane where it constitutes about 20% of the total lipid composition. It is essential for the optimal function of numerous enzymes that are involved in mitochondrial energy metabolism (Wikipedia). Cardiolipin biosynthesis occurs mainly in the mitochondria, but there also exists an alternative synthesis route for CDP-diacylglycerol that takes place in the endoplasmic reticulum. This second route may supplement this pathway. All membrane-localized enzymes are coloured dark green in the image. First, dihydroxyacetone phosphate (or glycerone phosphate) from glycolysis is used by the cytosolic enzyme glycerol-3-phosphate dehydrogenase [NAD(+)] to synthesize sn-glycerol 3-phosphate. Second, the mitochondrial outer membrane enzyme glycerol-3-phosphate acyltransferase esterifies an acyl-group to the sn-1 position of sn-glycerol 3-phosphate to form 1-acyl-sn-glycerol 3-phosphate (lysophosphatidic acid or LPA). Third, the enzyme 1-acyl-sn-glycerol-3-phosphate acyltransferase converts LPA into phosphatidic acid (PA or 1,2-diacyl-sn-glycerol 3-phosphate) by esterifying an acyl-group to the sn-2 position of the glycerol backbone. PA is then transferred to the inner mitochondrial membrane to continue cardiolipin synthesis. Fourth, magnesium-dependent phosphatidate cytidylyltransferase catalyzes the conversion of PA into CDP-diacylglycerol. Fifth, CDP-diacylglycerol--glycerol-3-phosphate 3-phosphatidyltransferase synthesizes phosphatidylglycerophosphate (PGP). Sixth, phosphatidylglycerophosphatase and protein-tyrosine phosphatase dephosphorylates PGP to form phosphatidylglycerol (PG). Last, cardiolipin synthase catalyzes the synthesis of cardiolipin by transferring a phosphatidyl group from a second CDP-diacylglycerol to PG. It requires a divalent metal cation cofactor.

References:
PMID 15057822, PMID 22673903, PMID 15489334, PMID 15632090